A KEGG organism pathway
Organism: Ferrigenium straubiae (Prokaryotes > Bacteria > Betaproteobacteria > Ferrigenium)
Genes are placed on KEGG's reference pathway by orthology. The organism may not use every step.
Only part of this genome's gene assignments is listed here.

[Reaction sequence 1 (genes listed for only part of it)]
Step 1: D-Fructose 6-phosphate => D-Glucosamine 6-phosphate. Reaction R00768.
Step 2: D-Glucosamine 6-phosphate => alpha-D-Glucosamine 1-phosphate. Reaction R02060.
Step 3: alpha-D-Glucosamine 1-phosphate => N-Acetyl-alpha-D-glucosamine 1-phosphate. Acetyl-CoA + alpha-D-Glucosamine 1-phosphate <=> CoA + N-Acetyl-alpha-D-glucosamine 1-phosphate (R05332, EC 2.3.1.157). Catalysed by bifunctional UDP-N-acetylglucosamine pyrophosphorylase / glucosamine-1-phosphate N-acetyltransferase: glmU (ACRRNM_08755).
Step 4: N-Acetyl-alpha-D-glucosamine 1-phosphate => UDP-N-acetyl-alpha-D-glucosamine. UTP + N-Acetyl-alpha-D-glucosamine 1-phosphate <=> Diphosphate + UDP-N-acetyl-alpha-D-glucosamine (R00416, EC 2.7.7.23). Catalysed by bifunctional UDP-N-acetylglucosamine pyrophosphorylase / glucosamine-1-phosphate N-acetyltransferase: glmU.

[Further reactions]
GDP-mannose => GDP-4-dehydro-6-deoxy-D-mannose. GDP-mannose <=> GDP-4-dehydro-6-deoxy-D-mannose + H2O (R00888, EC 4.2.1.47). Catalysed by GDPmannose 4,6-dehydratase: gmd (ACRRNM_10460).

The pathway described above: Biosynthesis of nucleotide sugars - Ferrigenium straubiae
KEGG pathway fst01250
Class: Pathway map

[Modules complete in this genome]
UDP-GlcNAc biosynthesis, prokaryotes, Fru-6P => UDP-GlcNAc (M00909)
UDP-MurNAc biosynthesis, Fru-6P => UDP-MurNAc (M00995)
